One subsystem of Lactobacillus_delbrueckii_subsp_bulgaricus_ATCC_BAA_365 (opencobra/cobratoolbox), a genome-scale metabolic model of Lactobacillus delbrueckii: 12 reactions and 13 genes.

- ATP + 2-deoxy-D-ribose => H+ + ADP + 2-deoxy-D-ribose 5-phosphate(2-) in the cytosol. Deoxyribokinase (EC 2.7.1.15), encoded by 321956.5.peg.416.
- NADP+ + beta-D-glucose 6-phosphate <=> H+ + NADPH + 6-phospho-D-glucono-1,5-lactone in the cytosol. beta-D-Glucose-6-phosphateNADP+ 1-oxoreductase (EC 1.1.1.363, 1.1.1.49), encoded by 321956.5.peg.1287.
- NADP+ + D-Glucose 6-phosphate <=> H+ + NADPH + 6-phospho-D-glucono-1,5-lactone in the cytosol. glucose 6-phosphate dehydrogenase (EC 1.1.1.363, 1.1.1.49), encoded by 321956.5.peg.1287.
- H2O + 6-phospho-D-glucono-1,5-lactone => H+ + 6-Phospho-D-gluconate in the cytosol. 6-phosphogluconolactonase (EC 3.1.1.31), encoded by 321956.5.peg.467.
- NADP+ + 6-Phospho-D-gluconate => NADPH + CO2 + D-ribulose 5-phosphate(2-) in the cytosol. phosphogluconate dehydrogenase (EC 1.1.1.351, 1.1.1.44), encoded by 321956.5.peg.1714.
- D-ribulose 5-phosphate(2-) <=> D-xylulose 5-phosphate(2-) in the cytosol. ribulose 5-phosphate 3-epimerase (EC 5.1.3.1), encoded by 321956.5.peg.417.
- phosphate + D-xylulose 5-phosphate(2-) => H2O + Acetyl phosphate + Glyceraldehyde 3-phosphate in the cytosol. D-Xylulose 5-phosphate D-glyceraldehyde-3-phosphate-lyase, encoded by 321956.5.peg.421.
- alpha-D-Ribose 5-phosphate <=> D-ribulose 5-phosphate(2-) in the cytosol. ribose-5-phosphate isomerase (EC 5.3.1.6), encoded by 321956.7.peg.1504 or 321956.5.peg.418.
- ATP + Sedoheptulose 7-phosphate => H+ + ADP + Sedoheptulose 1,7-bisphosphate in the cytosol. ATPSedoheptulose 7-phosphate 1-phosphotransferase (EC 2.7.1, 2.7.1.11), encoded by 321956.5.peg.1412 or 321956.5.peg.677.
- Sedoheptulose 1,7-bisphosphate <=> D-Erythrose 4-phosphate + Dihydroxyacetone phosphate in the cytosol. Sedoheptulose 1,7-bisphosphate D-glyceraldehyde-3-phosphate-lyase (EC 4.1.2, 4.1.2.13), encoded by 321956.5.peg.1246.
- ATP + D-ribose => H+ + ADP + alpha-D-Ribose 5-phosphate in the cytosol. ribokinase (EC 2.7.1.15), encoded by 321956.5.peg.416.
- ATP + alpha-D-Ribose 5-phosphate <=> H+ + AMP + 5-Phospho-alpha-D-ribose 1-diphosphate in the cytosol. phosphoribosylpyrophosphate synthetase (EC 2.7.6.1), encoded by 321956.5.peg.139 or 321956.5.peg.271.

Genes: 321956.5.peg.416, 321956.5.peg.1246, 321956.5.peg.1287, 321956.5.peg.1714, 321956.5.peg.1412, 321956.5.peg.677, 321956.5.peg.467, 321956.5.peg.139, 321956.5.peg.271, 321956.5.peg.417, 321956.7.peg.1504, 321956.5.peg.418, 321956.5.peg.421

Subsystem: Pentose phosphate pathway